Organism: Escherichia coli IAI39
Category: Metabolite Pathway / Metabolic
Propagated by homology from SMP0002122

## Summary
The degradation of cysteine starts with L-cysteine reacting with l-cysteine desulfhydrase resulting in the release of a hydrogen sulfide, a hydrogen ion and a a 2-aminoprop-2-enoate. The latter compound in turn reacts spontaneously to form a 2-iminopropanoate. This compound in turn reacts spontaneously with water and a hydrogen ion resulting in the release of ammonium and pyruvate.

## References
PMID 6268608, PMID 2502187, PMID 7686882

Pathway: L-Cysteine Degradation (SMP0512444)